Path2Models BMID000000142119: Peptidoglycan biosynthesis
Organism: Leptolyngbya sp. PCC 7376
14 reactions and 10 genes.
The model assigns no subsystems; reactions are grouped by the KEGG pathway of their KEGG reaction, so a group may be only a fragment of its pathway. Arrows are two-way because the pipeline did not curate directions.

reaction | equation | compartment | EC | gene rule | PMID
MNXR5251_i: UDP-N-acetylmuramoyl-L-alanyl-D-glutamyl-meso-2,6-diaminoheptanedioate:D-alanyl-D-alanine ligase(ADP-forming) | H(+) + UDP-N-acetylmuramoyl-L-alanyl-D-glutamyl-6-carboxy-L-lysyl-D-alanyl-D-alanine + ADP + phosphate <-> UDP-N-acetylmuramoyl-L-alanyl-D-gamma-glutamyl-meso-2,6-diaminoheptanedioate(4-) + ATP + D-alanyl-D-alanine | intracellular | 6.3.2.10, 6.3.2.15 | Lepto7376_3091 | -
MNXR614_i: D-alanine:D-alanine ligase (ADP-forming) | H(+) + D-alanyl-D-alanine + ADP + phosphate <-> 2 D-alanine zwitterion + ATP | intracellular | 6.3.2.4 | Lepto7376_2125 | -
MNXR56012_i: UDP-N-acetylmuramoyl-L-alanyl-D-glutamyl-L-lysine:alanyl-D-alanine ligase (ADP-forming) | H(+) + ADP + UDP-N-acetyl-alpha-D-muramoyl-L-alanyl-gamma-D-glutamyl-L-lysyl-D-alanyl-D-alanine + phosphate <-> ATP + D-alanyl-D-alanine + UDP-N-acetylmuramoyl-L-alanyl-D-gamma-glutamyl-L-lysine(3-) | intracellular | 6.3.2.10 | Lepto7376_3091 | -
MNXR5186_i: UDP-N-acetylmuramoyl-L-alanyl-D-glutamate:(L)-meso-2,6-diaminoheptanedioate gamma-ligase (ADP-forming) | H(+) + UDP-N-acetylmuramoyl-L-alanyl-D-gamma-glutamyl-meso-2,6-diaminoheptanedioate(4-) + ADP + phosphate <-> ATP + meso-2,6-diaminopimelic acid dizwitterion + UDP-N-acetylmuramoyl-L-alanyl-D-glutamate(4-) | intracellular | 6.3.2.13 | Lepto7376_2282 | -
MNXR5205_i: UDP-N-acetylmuramoyl-L-alanine:D-glutamate ligase(ADP-forming) | H(+) + ADP + phosphate + UDP-N-acetylmuramoyl-L-alanyl-D-glutamate(4-) <-> UDP-N-acetylmuramoyl-L-alaninate(3-) + ATP + D-glutamate | intracellular | 6.3.2.9 | Lepto7376_1386 | -
MNXR55986_i: UDP-N-acetylmuramate:L-alanine ligase (ADP-forming) | H(+) + UDP-N-acetylmuramoyl-L-alaninate(3-) + ADP + phosphate <-> ATP + L-alanine zwitterion + UDP-N-acetyl-alpha-D-muramate | intracellular | 6.3.2.8 | Lepto7376_0132 | -
MNXR56251_i: UDP-N-acetylmuramate:NADP+ oxidoreductase | H(+) + NADH(2-) + UDP-N-acetyl-3-O-(1-carboxylatovinyl)-alpha-D-glucosamine <-> UDP-N-acetyl-alpha-D-muramate + NAD(+) | intracellular | 1.1.1.158 | Lepto7376_0131 | -
MNXR55988_i: UDP-N-acetylmuramate:NADP+ oxidoreductase | H(+) + UDP-N-acetyl-3-O-(1-carboxylatovinyl)-alpha-D-glucosamine + NADPH <-> NADP(+) + UDP-N-acetyl-alpha-D-muramate | intracellular | 1.1.1.158 | Lepto7376_0131 | -
MNXR56541_i: undecaprenyl-diphosphate phosphohydrolase | H2O + Undecaprenyl diphosphate <-> H(+) + ditrans,octacis-undecaprenyl phosphate + phosphate | intracellular | 3.6.1.27 | Lepto7376_0947 | -
MNXR59903_i: UDPMurAc(oyl-L-Ala-D-gamma-Glu-L-Lys-D-Ala-D-Ala):undecaprenyl-phosphate phospho-N-acetylmuramoyl-pentapeptide-transferase | undecaprenyldiphosphonato-N-acetylmuramoyl-L-alanyl-D-gamma-glutamyl-L-lysyl-D-alanyl-D-alanine + UMP(2-) <-> UDP-N-acetyl-alpha-D-muramoyl-L-alanyl-gamma-D-glutamyl-L-lysyl-D-alanyl-D-alanine + ditrans,octacis-undecaprenyl phosphate | intracellular | 2.7.8.13 | Lepto7376_2706 | -
MNXR36199_i: UDP-N-acetylmuramoyl-L-alanyl-gamma-D-glutamyl-meso-2,6-diaminopimeloyl-D-alanyl-D-alanine:undecaprenyl-phosphate phospho-N-acetylmuramoyl-pentapeptide-transferase | UDP-N-acetylmuramoyl-L-alanyl-D-glutamyl-6-carboxy-L-lysyl-D-alanyl-D-alanine + ditrans,octacis-undecaprenyl phosphate <-> N-acetylmuramoyl-L-alanyl-D-glutamyl-meso-2,6-diaminopimelyl-D-alanyl-D-alanine-diphosphoundecaprenol + UMP(2-) | intracellular | 2.7.8.13 | Lepto7376_2706 | -
MNXR55985_i: UDP-N-acetyl-D-glucosamine:undecaprenyl-diphospho-N-acetylmuramoyl-L-alanyl-gamma-D-glutamyl-meso-2,6-diaminopimeloyl-D-alanyl-D-alanine 4-beta-N-acetylglucosaminlytransferase | H(+) + N-acetylmuramoyl-L-alanyl-D-glutamyl-meso-2,6-diaminopimelyl-D-alanyl-D-alanine-diphosphoundecaprenyl-N-acetylglucosamine + UDP <-> N-acetylmuramoyl-L-alanyl-D-glutamyl-meso-2,6-diaminopimelyl-D-alanyl-D-alanine-diphosphoundecaprenol + UDP-N-acetyl-alpha-D-glucosamine(2-) | intracellular | 2.4.1.227 | Lepto7376_3531 | -
MNXR55980_i: Phosphoenolpyruvate:UDP-N-acetyl-D-glucosamine 1-carboxyvinyl-transferase | UDP-N-acetyl-alpha-D-glucosamine(2-) + phosphoenolpyruvate <-> UDP-N-acetyl-3-O-(1-carboxylatovinyl)-alpha-D-glucosamine + phosphate | intracellular | 2.5.1.7 | Lepto7376_3142 | -
MNXR55984_i: UDP-N-acetyl-D-glucosamine:N-acetyl-alpha-D-muramyl(oyl-L-Ala-gamma-D-Glu-L-Lys-D-Ala-D-Ala)-diphosphoundecaprenol 4-beta-N-acetylglucosaminlytransferase | H(+) + undecaprenyldiphosphonato-N-acetyl-(N-acetylglucosaminyl)muramoyl-L-alanyl-gamma-D-glutamyl-L-lysyl-D-alanyl-D-alanine + UDP <-> undecaprenyldiphosphonato-N-acetylmuramoyl-L-alanyl-D-gamma-glutamyl-L-lysyl-D-alanyl-D-alanine + UDP-N-acetyl-alpha-D-glucosamine(2-) | intracellular | 2.4.1.227 | Lepto7376_3531 | -